Tropane, piperidine and pyridine alkaloid biosynthesis in Bacillus subtilis (strain 168)
Subsystem of Path2Models BMID000000141836, a genome-scale metabolic model of Bacillus subtilis (strain 168). It holds 2 reactions and 3 genes.
The model assigns no subsystems; reactions are grouped by the KEGG pathway of their KEGG reaction, so a group may be only a fragment of its pathway. Arrows are two-way because the pipeline did not curate directions.

1. L-Phenylalanine:2-oxoglutarate aminotransferase, EC 2.6.1.1, 2.6.1.24, 2.6.1.42, 2.6.1.5, 2.6.1.57, 2.6.1.58, 2.6.1.60, 2.6.1.7, 2.6.1.9
   2-oxoglutarate + L-phenylalanine <=> keto-phenylpyruvate + L-glutamate  (intracellular)
   Genes: hisC or yhdR or aspB

2. L-phenylalanine:pyruvate aminotransferase, EC 2.6.1.58
   pyruvate + L-phenylalanine <=> keto-phenylpyruvate + L-alanine zwitterion  (intracellular)
   Genes: yhdR or aspB or hisC

Genes: hisC, yhdR, aspB